KBase model GCF_000008365.1: Folate biosynthesis
Organism: Mycoplasma mobile 163K
4 reactions.
The model file names no subsystems; reactions are grouped by the subsystem or pathway that their identifiers have in BiGG, VMH, KEGG or MetaCyc, so a group may be only a fragment of its pathway.

reaction | equation | compartment | EC | gene rule | PMID
rxn03167_c0: 2-Amino-4-hydroxy-6-(erythro-1,2,3-trihydroxypropyl) dihydropteridine triphosphate phosphohydrolase (alkaline optimum) | 3 H2O + 7,8-Dihydroneopterin 3'-triphosphate → 3 Phosphate + 3 H+ + Dihydroneopterin | cytosol | 3.1.3.1 | - | -
rxn02504_c0: 2-amino-4-hydroxy-6-(D-erythro-1,2,3-trihydroxypropyl)-7,8-dihydropteridine glycolaldehyde-lyase | Dihydroneopterin → Glycolaldehyde + 6-hydroxymethyl dihydropterin | cytosol | 4.1.2.25 | - | -
rxn02200_c0: 2-amino-4-hydroxy-6-hydroxymethyl-7,8-dihydropteridine:4-aminobenzoate 2-amino-4-hydroxydihydropteridine-6-methenyltransferase | ABEE + 6-hydroxymethyl dihydropterin → H2O + Dihydropteroate | cytosol | 2.5.1.15 | - | -
rxn01603_c0: 7,8-dihydropteroate:L-glutamate ligase (ADP-forming) | ATP + L-Glutamate + Dihydropteroate → ADP + Phosphate + H+ + Dihydrofolate | cytosol | 6.3.2.12, 6.3.2.17 | - | -